Retinol metabolism in Granulicella tundricola MP5ACTX9
Subsystem of Path2Models BMID000000141380, a genome-scale metabolic model of Granulicella tundricola MP5ACTX9. It holds 2 reactions and 3 genes.
The model assigns no subsystems; reactions are grouped by the KEGG pathway of their KEGG reaction, so a group may be only a fragment of its pathway. Arrows are two-way because the pipeline did not curate directions.

1. retinol:NAD+ oxidoreductase, EC 1.1.1.1, 1.1.1.105
   H(+) + NADH(2-) + retinal <=> all-trans-retinol + NAD(+)  (intracellular)
   Genes: AciX9_2541 or AciX9_3151 or AciX9_4423
   KEGG R02124

2. retinol: NADP+ oxidoreductase, EC 1.1.1.-, 1.1.1.105, 1.1.1.300
   H(+) + retinal + NADPH <=> all-trans-retinol + NADP(+)  (intracellular)
   Genes: AciX9_2541 or AciX9_3151 or AciX9_4423
   KEGG R08379

Genes: AciX9_2541, AciX9_3151, AciX9_4423